One subsystem of AGORA2 Escherichia coli P0299438 11, a genome-scale metabolic model of Escherichia coli P0299438 11, version 2.01: 3 reactions and 2 genes.

1. 6, 7-Dihydropteridine Reductase, EC 1.5.1.34
   6,7-dihydrobiopterin + proton + Nicotinamide adenine dinucleotide - reduced -> Nicotinamide adenine dinucleotide + 5,6,7,8-tetrahydrobiopterin  (cytosol)
   Genes: ECP029943811_RS02900

2. GTP Cyclohydrolase I, EC 3.5.4.16
   GTP + Water -> 7,8-dihydroneopterin 3-triphosphate(4-) + Formate + proton  (cytosol)
   Genes: 1116046.3.2330_1.peg

3. NADPH:6, 7-Dihydropteridine Oxidoreductase Ec:1.5.1.34
   6,7-dihydrobiopterin + proton + Nicotinamide adenine dinucleotide phosphate - reduced -> Nicotinamide adenine dinucleotide phosphate + 5,6,7,8-tetrahydrobiopterin  (cytosol)
   Genes: ECP029943811_RS02900

Subsystem: Tetrahydrobiopterin metabolism